# Metabolic pathways - Chlamydia pecorum W73 (part 3 of 3)
KEGG pathway cper01100
Organism: Chlamydia pecorum W73 (Prokaryotes > Bacteria > Chlamydiota > Chlamydia)
Projected from a reference pathway through KEGG orthologs, so not all of it need apply to this organism.

Further reactions:
  Dephospho-CoA <=> CoA. ATP + Dephospho-CoA <=> ADP + CoA (R00130, EC 2.7.1.24). Catalysed by dephospho-CoA kinase: coaE (CPE2_0134).
  8-Amino-7-(carboxyamino)nonanoate <=> Dethiobiotin. 8-Amino-7-(carboxyamino)nonanoate + ATP <=> Dethiobiotin + ADP + Orthophosphate (R12934, EC 6.3.3.3). Catalysed by dethiobiotin synthetase: bioD.
  N-Acetyl-alpha-D-galactosamine 1-phosphate <=> UDP-N-acetyl-D-galactosamine. UTP + N-Acetyl-alpha-D-galactosamine 1-phosphate <=> Diphosphate + UDP-N-acetyl-D-galactosamine (R10183, EC 2.7.7.83). Catalysed by UDP-N-acetylglucosamine/UDP-N-acetylgalactosamine diphosphorylase: CPE2_0870.
  L-Arginine <=> Agmatine. L-Arginine <=> Agmatine + CO2 (R00566, EC 4.1.1.19). Catalysed by arginine decarboxylase: CPE2_0700.
  Sulfite <=> Hydrogen sulfide. Hydrogen sulfide + 3 NADP+ + 3 H2O <=> Sulfite + 3 NADPH + 3 H+ (R00858, EC 1.8.1.2). Catalysed by sulfite reductase (NADPH) flavoprotein alpha-component: CPE2_0200.
  Dihydrolipoylprotein <=> Lipoylprotein. Dihydrolipoylprotein + NAD+ <=> Lipoylprotein + NADH + H+ (R03815, EC 1.8.1.4). Catalysed by dihydrolipoyl dehydrogenase: lpdA.
  Phenylpyruvate <=> L-Phenylalanine. L-Phenylalanine + 2-Oxoglutarate <=> Phenylpyruvate + L-Glutamate (R00694, EC 2.6.1.1). Catalysed by aspartate aminotransferase: CPE2_0006.
  Starch <=> D-Glucose 1-phosphate. Starch + Orthophosphate <=> Amylose + D-Glucose 1-phosphate (R02111, EC 2.4.1.1). Catalysed by glycogen phosphorylase: glgP (CPE2_0460); 4-alpha-glucanotransferase: malQ (CPE2_0441).
  D-Ribose 5-phosphate <=> 5-Phospho-alpha-D-ribose 1-diphosphate. ATP + D-Ribose 5-phosphate <=> AMP + 5-Phospho-alpha-D-ribose 1-diphosphate (R01049, EC 2.7.6.1). Catalysed by ribose-phosphate pyrophosphokinase: prsA (CPE2_0671).
  2-Oxoadipate <=> Glutaryl-CoA. 2-Oxoadipate + CoA + NAD+ <=> Glutaryl-CoA + CO2 + NADH + H+ (R01933, EC 1.2.1.-). Catalysed by dihydrolipoyl dehydrogenase: lpdA; 2-oxoglutarate dehydrogenase E2 component (dihydrolipoamide succinyltransferase): CPE2_0223, sucB.
  Malonyl-[acyl-carrier protein] + Hexadecanoyl-[acp] <=> 3-Oxostearoyl-[acp]. Hexadecanoyl-[acp] + Malonyl-[acyl-carrier protein] <=> 3-Oxostearoyl-[acp] + Acyl-carrier protein + CO2 (R07762, EC 2.3.1.179). Catalysed by 3-oxoacyl-[acyl-carrier-protein] synthase II: fabF.
  3-Oxostearoyl-[acp] <=> (3R)-3-Hydroxyoctadecanoyl-[acyl-carrier protein]. 3-Oxostearoyl-[acp] + NADPH + H+ <=> (3R)-3-Hydroxyoctadecanoyl-[acyl-carrier protein] + NADP+ (R07763, EC 1.1.1.100). Catalysed by 3-oxoacyl-[acyl-carrier protein] reductase: fabG, CPE2_0687.
  (3R)-3-Hydroxyoctadecanoyl-[acyl-carrier protein] <=> (2E)-Octadecenoyl-[acp]. (3R)-3-Hydroxyoctadecanoyl-[acyl-carrier protein] <=> (2E)-Octadecenoyl-[acp] + H2O (R07764, EC 2.3.1.-, 4.2.1.-). Catalysed by 3-hydroxyacyl-[acyl-carrier-protein] dehydratase: fabZ.
  (2E)-Octadecenoyl-[acp] <=> Octadecanoyl-[acyl-carrier protein]. (2E)-Octadecenoyl-[acp] + NADH + H+ <=> Octadecanoyl-[acyl-carrier protein] + NAD+ (R07765, EC 1.3.1.9). Catalysed by enoyl-[acyl-carrier protein] reductase I: CPE2_0378.
  Octanoic acid <=> [Lipoyl-carrier protein E2]-N6-octanoyl-L-lysine. ATP + Octanoic acid + Lipoyl-carrier protein E2 <=> [Lipoyl-carrier protein E2]-N6-octanoyl-L-lysine + AMP + Diphosphate (R12429, EC 6.3.1.20). Catalysed by lipoate---protein ligase: CPE2_0126, lplA (CPE2_0347).
  CoA <=> Acyl-carrier protein. CoA + Apo-[acyl-carrier protein] <=> Adenosine 3',5'-bisphosphate + Acyl-carrier protein (R01625, EC 2.7.8.7). Catalysed by holo-[acyl-carrier protein] synthase: acpS (CPE2_0454).
  (4R)-4-Hydroxy-2-oxoglutarate <=> L-erythro-4-Hydroxyglutamate. L-erythro-4-Hydroxyglutamate + 2-Oxoglutarate <=> (4R)-4-Hydroxy-2-oxoglutarate + L-Glutamate (R05052, EC 2.6.1.1). Catalysed by aspartate aminotransferase: CPE2_0006.
  alpha-D-Ribose 1,2-cyclic phosphate 5-phosphate <=> D-Ribose 1,5-bisphosphate. alpha-D-Ribose 1,2-cyclic phosphate 5-phosphate + H2O <=> D-Ribose 1,5-bisphosphate (R10205, EC 3.1.4.55). Catalysed by phosphoribosyl 1,2-cyclic phosphate phosphodiesterase: phnP (CPE2_0267).
  Pyruvate <=> Acetyl-CoA. Pyruvate + CoA + NAD+ <=> Acetyl-CoA + CO2 + NADH + H+ (R00209, EC 1.2.1.104). Catalysed by pyruvate dehydrogenase E1 component subunit alpha: pdhA (CPE2_0463); pyruvate dehydrogenase E1 component subunit beta: pdhB (CPE2_0462); dihydrolipoyl dehydrogenase: lpdA; pyruvate dehydrogenase E2 component (dihydrolipoyllysine-residue acetyltransferase): pdhC (CPE2_0461).
  L-Cysteate <=> 3-Sulfopyruvate. L-Cysteate + 2-Oxoglutarate <=> 3-Sulfopyruvate + L-Glutamate (R02433, EC 2.6.1.1). Catalysed by aspartate aminotransferase: CPE2_0006.
  D-Alanine <=> D-Alanyl-D-alanine. ATP + 2 D-Alanine <=> ADP + Orthophosphate + D-Alanyl-D-alanine (R01150, EC 6.3.2.4). Catalysed by D-alanine-D-alanine ligase: murC (CPE2_0818).
  3-Sulfinylpyruvate <=> 3-Sulfino-L-alanine. 3-Sulfino-L-alanine + 2-Oxoglutarate <=> 3-Sulfinylpyruvate + L-Glutamate (R02619, EC 2.6.1.1). Catalysed by aspartate aminotransferase: CPE2_0006.
  L-Cysteine + [Enzyme]-cysteine <=> [Enzyme]-S-sulfanylcysteine. [Enzyme]-cysteine + L-Cysteine <=> [Enzyme]-S-sulfanylcysteine + L-Alanine (R07460, EC 2.8.1.7). Catalysed by cysteine desulfurase: CPE2_0388, CPE2_0864.
  Mercaptopyruvate <=> L-Cysteine. L-Cysteine + 2-Oxoglutarate <=> Mercaptopyruvate + Glutamate (R00896, EC 2.6.1.1). Catalysed by aspartate aminotransferase: CPE2_0006.
  Phosphoenolpyruvate <=> Pyruvate. Nucleoside triphosphate + Pyruvate <=> NDP + Phosphoenolpyruvate (R02320, EC 2.7.1.40). Catalysed by pyruvate kinase: pyk.
  2-Oxoglutarate <=> Succinyl-CoA. 2-Oxoglutarate + CoA + NAD+ <=> Succinyl-CoA + CO2 + NADH + H+ (R08549, EC 1.2.1.105). Catalysed by 2-oxoglutarate dehydrogenase E1 component: sucA; dihydrolipoyl dehydrogenase: lpdA; 2-oxoglutarate dehydrogenase E2 component (dihydrolipoamide succinyltransferase): CPE2_0223, sucB.
  Itaconate <=> Itaconyl-CoA. ATP + Itaconate + CoA <=> ADP + Orthophosphate + Itaconyl-CoA (R02404, EC 6.2.1.5). Catalysed by succinyl-CoA synthetase alpha subunit: sucD; succinyl-CoA synthetase beta subunit: sucC.
  D-Fructose 6-phosphate <=> D-Fructose 1,6-bisphosphate. Diphosphate + D-Fructose 6-phosphate <=> Orthophosphate + D-Fructose 1,6-bisphosphate (R00764, EC 2.7.1.90). Catalysed by diphosphate-dependent phosphofructokinase: CPE2_0586.
  GDP <=> GTP. GTP + Pyruvate <=> GDP + Phosphoenolpyruvate (R00430, EC 2.7.1.40). Catalysed by pyruvate kinase: pyk.
  Xanthosine 5'-phosphate <=> Xanthosine. Xanthosine 5'-phosphate + H2O <=> Xanthosine + Orthophosphate (R02719, EC 3.1.3.5). Catalysed by 5'/3'-nucleotidase: surE.
  dGTP <=> dGMP. dGTP + H2O <=> dGMP + Diphosphate (R01855, EC 3.6.1.-). Catalysed by XTP/dITP diphosphohydrolase: CPE2_0944.
  Deoxyguanosine <=> dGMP. dGMP + H2O <=> Deoxyguanosine + Orthophosphate (R01968, EC 3.1.3.5). Catalysed by 5'/3'-nucleotidase: surE.
  Folinic acid <=> 5,10-Methenyltetrahydrofolate. ATP + Folinic acid + H+ <=> ADP + Orthophosphate + 5,10-Methenyltetrahydrofolate (R02301, EC 6.3.3.2). Catalysed by 5-formyltetrahydrofolate cyclo-ligase: CPE2_0956.
  Tetrahydrofolate <=> 10-Formyltetrahydrofolate. L-Methionyl-tRNA + 10-Formyltetrahydrofolate <=> Tetrahydrofolate + N-Formylmethionyl-tRNA (R03940, EC 2.1.2.9). Catalysed by methionyl-tRNA formyltransferase: fmt (CPE2_0094).
  AMP <=> Adenine. AMP + H2O <=> Adenine + D-Ribose 5-phosphate (R00182, EC 3.2.2.4). Catalysed by AMP nucleosidase: CPE2_0830.
  Adenosine <=> Adenine. Adenosine + Orthophosphate <=> Adenine + alpha-D-Ribose 1-phosphate (R01561, EC 2.4.2.1). Catalysed by purine-nucleoside/S-methyl-5'-thioadenosine phosphorylase / adenosine deaminase: CPE2_0406.
  dATP <=> dADP. dATP + Pyruvate <=> dADP + Phosphoenolpyruvate (R01138, EC 2.7.1.40). Catalysed by pyruvate kinase: pyk.
  dADP <=> dAMP. ATP + dAMP <=> ADP + dADP (R01547, EC 2.7.4.3). Catalysed by adenylate kinase: adk, adk_1.
  dAMP <=> Deoxyadenosine. dAMP + H2O <=> Deoxyadenosine + Orthophosphate (R02088, EC 3.1.3.5). Catalysed by 5'/3'-nucleotidase: surE.
  Dimethylallyl diphosphate <=> tRNA containing 6-isopentenyladenosine. Dimethylallyl diphosphate + tRNA adenine <=> Diphosphate + tRNA containing 6-isopentenyladenosine (R01122, EC 2.5.1.75). Catalysed by tRNA dimethylallyltransferase: miaA (CPE2_0813).
  3-Methyl-2-oxobutanoic acid <=> L-Valine. L-Valine + H2O + NAD+ <=> 3-Methyl-2-oxobutanoic acid + Ammonia + NADH + H+ (R01434, EC 1.4.1.9). Catalysed by leucine dehydrogenase: CPE2_0805.
  3-Methyl-2-oxobutanoic acid <=> [Dihydrolipoyllysine-residue (2-methylpropanoyl)transferase] S-(2-methylpropanoyl)dihydrolipoyllysine. 3-Methyl-2-oxobutanoic acid + Enzyme N6-(lipoyl)lysine <=> [Dihydrolipoyllysine-residue (2-methylpropanoyl)transferase] S-(2-methylpropanoyl)dihydrolipoyllysine + CO2 (R01701, EC 1.2.4.4). Catalysed by 2-oxoisovalerate dehydrogenase E1 component: CPE2_0322.
  2-Oxobutanoate <=> 2-(alpha-Hydroxypropyl)thiamine diphosphate. 2-Oxobutanoate + Thiamin diphosphate <=> 2-(alpha-Hydroxypropyl)thiamine diphosphate + CO2 (R10996, EC 1.2.4.4). Catalysed by 2-oxoisovalerate dehydrogenase E1 component: CPE2_0322.
  2-(alpha-Hydroxypropyl)thiamine diphosphate <=> Enzyme N6-(S-propyldihydrolipoyl)lysine. 2-(alpha-Hydroxypropyl)thiamine diphosphate + Enzyme N6-(lipoyl)lysine <=> Enzyme N6-(S-propyldihydrolipoyl)lysine + Thiamin diphosphate (R10997, EC 1.2.4.4). Catalysed by 2-oxoisovalerate dehydrogenase E1 component: CPE2_0322.
  (S)-3-Methyl-2-oxopentanoic acid <=> L-Isoleucine. L-Isoleucine + NAD+ + H2O <=> (S)-3-Methyl-2-oxopentanoic acid + Ammonia + NADH + H+ (R02196, EC 1.4.1.9). Catalysed by leucine dehydrogenase: CPE2_0805.
  (S)-3-Methyl-2-oxopentanoic acid <=> [Dihydrolipoyllysine-residue (2-methylpropanoyl)transferase] S-(2-methylbutanoyl)dihydrolipoyllysine. (S)-3-Methyl-2-oxopentanoic acid + Enzyme N6-(lipoyl)lysine <=> [Dihydrolipoyllysine-residue (2-methylpropanoyl)transferase] S-(2-methylbutanoyl)dihydrolipoyllysine + CO2 (R04225, EC 1.2.4.4). Catalysed by 2-oxoisovalerate dehydrogenase E1 component: CPE2_0322.
  D-Fructose 1-phosphate <=> Glycerone phosphate. D-Fructose 1-phosphate <=> Glycerone phosphate + D-Glyceraldehyde (R02568, EC 4.1.2.13). Catalysed by fructose-bisphosphate aldolase, class I: CPE2_0484.
  CTP <=> CMP. CTP + H2O <=> CMP + Diphosphate (R00515, EC 3.6.1.-). Catalysed by nucleoside triphosphate pyrophosphatase: maf (CPE2_0313).
  CMP <=> Cytidine. CMP + H2O <=> Cytidine + Orthophosphate (R00511, EC 3.1.3.5). Catalysed by 5'/3'-nucleotidase: surE.
  CDP <=> CMP. ATP + CMP <=> ADP + CDP (R00512, EC 2.7.4.25). Catalysed by CMP/dCMP kinase: cmk (CPE2_0179).
  dCTP <=> dUTP. dCTP + H2O <=> dUTP + Ammonia (R02325, EC 3.5.4.13). Catalysed by dCTP deaminase: dcd (CPE2_0392).
  dUDP <=> dUMP. ATP + dUMP <=> ADP + dUDP (R02098, EC 2.7.4.9). Catalysed by dTMP kinase: tmk.
  L-Serine <=> 5,10-Methylenetetrahydromethanopterin. L-Serine + 5,6,7,8-Tetrahydromethanopterin <=> 5,10-Methylenetetrahydromethanopterin + Glycine + H2O (R09099, EC 2.1.2.1). Catalysed by glycine hydroxymethyltransferase: glyA.
  Uroporphyrinogen I <=> Coproporphyrinogen I. Uroporphyrinogen I <=> Coproporphyrinogen I + 4 CO2 (R04972, EC 4.1.1.37). Catalysed by uroporphyrinogen decarboxylase: hemE.
  UMP <=> UTP. UTP + H2O <=> UMP + Diphosphate (R00662, EC 3.6.1.-). Catalysed by nucleoside triphosphate pyrophosphatase: maf.
  UMP <=> Uridine. UMP + H2O <=> Uridine + Orthophosphate (R00963, EC 3.1.3.5). Catalysed by 5'/3'-nucleotidase: surE.
  Thiamin diphosphate <=> Thiamin triphosphate. Thiamin diphosphate + ADP <=> Thiamin triphosphate + AMP (R11319, EC 2.7.4.3). Catalysed by adenylate kinase: adk, adk_1.
  2-Polyprenyl-6-methoxy-1,4-benzoquinone <=> 2-Polyprenyl-3-methyl-6-methoxy-1,4-benzoquinone. 2-Polyprenyl-6-methoxy-1,4-benzoquinone + S-Adenosyl-L-methionine <=> 2-Polyprenyl-3-methyl-6-methoxy-1,4-benzoquinone + S-Adenosyl-L-homocysteine (R08774). Catalysed by demethylmenaquinone methyltransferase / 2-methoxy-6-polyprenyl-1,4-benzoquinol methylase: ubiE.
  Links Ubiquinol and Ubiquinone. 2 Ubiquinol + Oxygen + 4 H+ <=> 2 Ubiquinone + 2 H2O + 4 H+ (R11325, EC 7.1.1.7). Catalysed by cytochrome bd ubiquinol oxidase subunit I: cydA (CPE2_0636); cytochrome bd ubiquinol oxidase subunit II: cydB (CPE2_0635).
  meso-2,6-Diaminoheptanedioate <=> UDP-N-acetylmuramoyl-L-alanyl-gamma-D-glutamyl-meso-2,6-diaminopimelate. ATP + UDP-N-acetylmuramoyl-L-alanyl-D-glutamate + meso-2,6-Diaminoheptanedioate <=> ADP + Orthophosphate + UDP-N-acetylmuramoyl-L-alanyl-gamma-D-glutamyl-meso-2,6-diaminopimelate (R02788, EC 6.3.2.13). Catalysed by UDP-N-acetylmuramoyl-L-alanyl-D-glutamate--2,6-diaminopimelate ligase: murE (CPE2_0365).
  UDP-N-acetylmuramoyl-L-alanyl-gamma-D-glutamyl-meso-2,6-diaminopimelate <=> UDP-N-acetylmuramoyl-L-alanyl-D-glutamyl-6-carboxy-L-lysyl-D-alanyl-D-alanine. ATP + UDP-N-acetylmuramoyl-L-alanyl-gamma-D-glutamyl-meso-2,6-diaminopimelate + D-Alanyl-D-alanine <=> ADP + Orthophosphate + UDP-N-acetylmuramoyl-L-alanyl-D-glutamyl-6-carboxy-L-lysyl-D-alanyl-D-alanine (R04617, EC 6.3.2.10). Catalysed by UDP-N-acetylmuramoyl-tripeptide--D-alanyl-D-alanine ligase: murF (CPE2_0824).
  UDP-N-acetylmuramoyl-L-alanyl-D-glutamyl-6-carboxy-L-lysyl-D-alanyl-D-alanine <=> Undecaprenyl-diphospho-N-acetylmuramoyl-L-alanyl-D-glutamyl-meso-2,6-diaminopimeloyl-D-alanyl-D-alanine. UDP-N-acetylmuramoyl-L-alanyl-D-glutamyl-6-carboxy-L-lysyl-D-alanyl-D-alanine + di-trans,poly-cis-Undecaprenyl phosphate <=> UMP + Undecaprenyl-diphospho-N-acetylmuramoyl-L-alanyl-D-glutamyl-meso-2,6-diaminopimeloyl-D-alanyl-D-alanine (R05630, EC 2.7.8.13). Catalysed by phospho-N-acetylmuramoyl-pentapeptide-transferase: mraY (CPE2_0823).
  Undecaprenyl-diphospho-N-acetylmuramoyl-L-alanyl-D-glutamyl-meso-2,6-diaminopimeloyl-D-alanyl-D-alanine <=> Undecaprenyl-diphospho-N-acetylmuramoyl-(N-acetylglucosamine)-L-alanyl-D-glutamyl-meso-2,6-diaminopimeloyl-D-alanyl-D-alanine. Undecaprenyl-diphospho-N-acetylmuramoyl-L-alanyl-D-glutamyl-meso-2,6-diaminopimeloyl-D-alanyl-D-alanine + UDP-N-acetyl-alpha-D-glucosamine <=> Undecaprenyl-diphospho-N-acetylmuramoyl-(N-acetylglucosamine)-L-alanyl-D-glutamyl-meso-2,6-diaminopimeloyl-D-alanyl-D-alanine + UDP (R05032, EC 2.4.1.227). Catalysed by UDP-N-acetylglucosamine--N-acetylmuramyl-(pentapeptide) pyrophosphoryl-undecaprenol N-acetylglucosamine transferase: murG (CPE2_0819).
  L-Formylkynurenine <=> Formylanthranilate. L-Formylkynurenine + H2O <=> Formylanthranilate + L-Alanine (R03936, EC 3.7.1.3). Catalysed by kynureninase: kynU.
  Anthranilate <=> L-Kynurenine. L-Kynurenine + H2O <=> Anthranilate + L-Alanine (R00987, EC 3.7.1.3). Catalysed by kynureninase: kynU.
  Nicotinate D-ribonucleotide <=> Nicotinate D-ribonucleoside. Nicotinate D-ribonucleotide + H2O <=> Nicotinate D-ribonucleoside + Orthophosphate (R03346, EC 3.1.3.5). Catalysed by 5'/3'-nucleotidase: surE.
  dGDP <=> dGTP. dGTP + Pyruvate <=> dGDP + Phosphoenolpyruvate (R01858, EC 2.7.1.40). Catalysed by pyruvate kinase: pyk.
  dGDP <=> dGMP. ATP + dGMP <=> ADP + dGDP (R02090, EC 2.7.4.8). Catalysed by guanylate kinase: gmk.
  dCDP <=> dCMP. ATP + dCMP <=> ADP + dCDP (R01665, EC 2.7.4.25). Catalysed by CMP/dCMP kinase: cmk.
  4-Methyl-2-oxopentanoate <=> L-Leucine. L-Leucine + H2O + NAD+ <=> 4-Methyl-2-oxopentanoate + Ammonia + NADH + H+ (R01088, EC 1.4.1.9). Catalysed by leucine dehydrogenase: CPE2_0805.
  Links Enzyme N6-(lipoyl)lysine + 4-Methyl-2-oxopentanoate and [Dihydrolipoyllysine-residue (2-methylpropanoyl)transferase] S-(3-methylbutanoyl)dihydrolipoyllysine. 4-Methyl-2-oxopentanoate + Enzyme N6-(lipoyl)lysine <=> [Dihydrolipoyllysine-residue (2-methylpropanoyl)transferase] S-(3-methylbutanoyl)dihydrolipoyllysine + CO2 (R01702, EC 1.2.4.4). Catalysed by 2-oxoisovalerate dehydrogenase E1 component: CPE2_0322.
  Indole <=> L-Tryptophan. L-Serine + Indole <=> L-Tryptophan + H2O (R00674, EC 4.2.1.20). Catalysed by tryptophan synthase alpha chain: trpA; tryptophan synthase beta chain: trpB.
  dTTP <=> dTMP. dTTP + H2O <=> dTMP + Diphosphate (R11323, EC 3.6.1.-). Catalysed by nucleoside triphosphate pyrophosphatase: maf.
  Thymidine <=> dTMP. dTMP + H2O <=> Thymidine + Orthophosphate (R01569, EC 3.1.3.5). Catalysed by 5'/3'-nucleotidase: surE.
  7,8-Diaminononanoate <=> 8-Amino-7-(carboxyamino)nonanoate. 7,8-Diaminononanoate + CO2 <=> 8-Amino-7-(carboxyamino)nonanoate (R12933, EC 6.3.3.3). Catalysed by dethiobiotin synthetase: bioD.
  Biotin <=> Biotinyl-5'-AMP. ATP + Biotin <=> Diphosphate + Biotinyl-5'-AMP (R01074, EC 6.3.4.15). Catalysed by BirA family transcriptional regulator, biotin operon repressor / biotin---[acetyl-CoA-carboxylase] ligase: birA (CPE2_0860).
  Biotinyl-5'-AMP <=> Holo-[carboxylase]. Biotinyl-5'-AMP + Apo-[carboxylase] <=> AMP + Holo-[carboxylase] (R05145, EC 6.3.4.15). Catalysed by BirA family transcriptional regulator, biotin operon repressor / biotin---[acetyl-CoA-carboxylase] ligase: birA.
  Maltose <=> D-Glucose. Amylose + n D-Glucose <=> n Maltose (R05196, EC 2.4.1.25). Catalysed by 4-alpha-glucanotransferase: malQ.
  Reduced FMN <=> Prenylated FMNH2. Dimethylallyl phosphate + Reduced FMN <=> Prenylated FMNH2 + Orthophosphate (R11225, EC 2.5.1.129). Catalysed by flavin prenyltransferase: CPE2_0502.
  D-Tagatose 6-phosphate <=> D-Tagatose 1,6-bisphosphate. D-Tagatose 6-phosphate + ATP <=> D-Tagatose 1,6-bisphosphate + ADP (R03236, EC 2.7.1.11). Catalysed by 6-phosphofructokinase 1: CPE2_0584.
  D-Tagatose 6-phosphate <=> D-Tagatose 1,6-bisphosphate. CTP + D-Tagatose 6-phosphate <=> CDP + D-Tagatose 1,6-bisphosphate (R03237, EC 2.7.1.11). Catalysed by 6-phosphofructokinase 1: CPE2_0584.
  D-Tagatose 6-phosphate <=> D-Tagatose 1,6-bisphosphate. UTP + D-Tagatose 6-phosphate <=> UDP + D-Tagatose 1,6-bisphosphate (R03238, EC 2.7.1.11). Catalysed by 6-phosphofructokinase 1: CPE2_0584.
  D-Tagatose 6-phosphate <=> D-Tagatose 1,6-bisphosphate. ITP + D-Tagatose 6-phosphate <=> IDP + D-Tagatose 1,6-bisphosphate (R03239, EC 2.7.1.11). Catalysed by 6-phosphofructokinase 1: CPE2_0584.
  3'-Phosphoadenylyl sulfate <=> Adenylyl sulfate. 3'-Phosphoadenylyl sulfate + H2O <=> Adenylyl sulfate + Orthophosphate (R00508, EC 3.1.3.7). Catalysed by 3'(2'), 5'-bisphosphate nucleotidase: CPE2_0804.
  sn-Glycerol 3-phosphate <=> Glycerone phosphate. sn-Glycerol 3-phosphate + NAD+ <=> Glycerone phosphate + NADH + H+ (R00842, EC 1.1.1.94). Catalysed by glycerol-3-phosphate dehydrogenase (NAD(P)+): gpsA (CPE2_0871).
  sn-Glycerol 3-phosphate <=> Glycerone phosphate. sn-Glycerol 3-phosphate + NADP+ <=> Glycerone phosphate + NADPH + H+ (R00844, EC 1.1.1.94). Catalysed by glycerol-3-phosphate dehydrogenase (NAD(P)+): gpsA.
  CDP-diacylglycerol <=> Phosphatidylglycerophosphate. CDP-diacylglycerol + sn-Glycerol 3-phosphate <=> CMP + Phosphatidylglycerophosphate (R01801, EC 2.7.8.5). Catalysed by CDP-diacylglycerol---glycerol-3-phosphate 3-phosphatidyltransferase: CPE2_0130, CPE2_0783.
  D-Glucose 6-phosphate <=> D-Fructose 6-phosphate (R00771, EC 5.3.1.9). Catalysed by glucose-6-phosphate isomerase: pgi.
  Cys-Gly <=> Glycine + L-Cysteine. Cys-Gly + H2O <=> L-Cysteine + Glycine (R00899, EC 3.4.11.1). Catalysed by leucyl aminopeptidase: CPE2_0398.
  R-S-Cysteinylglycine <=> S-Substituted L-cysteine. R-S-Cysteinylglycine + H2O <=> S-Substituted L-cysteine + Glycine (R04951, EC 3.4.11.1). Catalysed by leucyl aminopeptidase: CPE2_0398.
  ITP <=> IMP. ITP + H2O <=> IMP + Diphosphate (R00720, EC 3.6.1.66). Catalysed by XTP/dITP diphosphohydrolase: CPE2_0944.
  ITP <=> IDP. ATP + IDP <=> ADP + ITP (R00722, EC 2.7.4.6). Catalysed by nucleoside-diphosphate kinase: ndk.
  Acyl-[acyl-carrier protein] <=> trans-2,3-Dehydroacyl-[acyl-carrier protein]. Acyl-[acyl-carrier protein] + NADP+ <=> trans-2,3-Dehydroacyl-[acyl-carrier protein] + NADPH + H+ (R01404, EC 1.3.1.10). Catalysed by enoyl-[acyl-carrier protein] reductase I: CPE2_0378.
  Deoxycytidine <=> dCMP. dCMP + H2O <=> Deoxycytidine + Orthophosphate (R01664, EC 3.1.3.5). Catalysed by 5'/3'-nucleotidase: surE.
  Nicotinamide-beta-riboside <=> Nicotinamide D-ribonucleotide. Nicotinamide D-ribonucleotide + H2O <=> Nicotinamide-beta-riboside + Orthophosphate (R02323, EC 3.1.3.5). Catalysed by 5'/3'-nucleotidase: surE.
  Deoxyuridine <=> dUMP. dUMP + H2O <=> Deoxyuridine + Orthophosphate (R02102, EC 3.1.3.5). Catalysed by 5'/3'-nucleotidase: surE.
  beta-D-Fructose 6-phosphate <=> alpha-D-Glucose 6-phosphate. alpha-D-Glucose 6-phosphate <=> beta-D-Fructose 6-phosphate (R02740, EC 5.3.1.9). Catalysed by glucose-6-phosphate isomerase: pgi.
  3-Oxoacyl-[acyl-carrier protein] <=> (3R)-3-Hydroxyacyl-[acyl-carrier protein]. (3R)-3-Hydroxyacyl-[acyl-carrier protein] + NADP+ <=> 3-Oxoacyl-[acyl-carrier protein] + NADPH + H+ (R02767, EC 1.1.1.100). Catalysed by 3-oxoacyl-[acyl-carrier protein] reductase: fabG, CPE2_0687.
  (3R)-3-Hydroxyacyl-[acyl-carrier protein] <=> trans-2,3-Dehydroacyl-[acyl-carrier protein]. (3R)-3-Hydroxyacyl-[acyl-carrier protein] <=> trans-2,3-Dehydroacyl-[acyl-carrier protein] + H2O (R10208, EC 4.2.1.59). Catalysed by 3-hydroxyacyl-[acyl-carrier-protein] dehydratase: fabZ.
  UDP-N-acetylmuramoyl-L-alanine <=> UDP-N-acetylmuramoyl-L-alanyl-D-glutamate. ATP + UDP-N-acetylmuramoyl-L-alanine + D-Glutamate <=> ADP + Orthophosphate + UDP-N-acetylmuramoyl-L-alanyl-D-glutamate (R02783, EC 6.3.2.9). Catalysed by UDP-N-acetylmuramoylalanine--D-glutamate ligase: murD (CPE2_0822).
  UDP-N-acetylmuramoyl-L-alanyl-gamma-D-glutamyl-L-lysine <=> UDPMurNAc(oyl-L-Ala-D-gamma-Glu-L-Lys-D-Ala-D-Ala). ATP + UDP-N-acetylmuramoyl-L-alanyl-gamma-D-glutamyl-L-lysine + D-Alanyl-D-alanine <=> ADP + Orthophosphate + UDPMurNAc(oyl-L-Ala-D-gamma-Glu-L-Lys-D-Ala-D-Ala) (R04573, EC 6.3.2.10). Catalysed by UDP-N-acetylmuramoyl-tripeptide--D-alanyl-D-alanine ligase: murF.
  UDPMurNAc(oyl-L-Ala-D-gamma-Glu-L-Lys-D-Ala-D-Ala) <=> MurAc(oyl-L-Ala-D-gamma-Glu-L-Lys-D-Ala-D-Ala)-diphospho-undecaprenol. UDPMurNAc(oyl-L-Ala-D-gamma-Glu-L-Lys-D-Ala-D-Ala) + di-trans,poly-cis-Undecaprenyl phosphate <=> UMP + MurAc(oyl-L-Ala-D-gamma-Glu-L-Lys-D-Ala-D-Ala)-diphospho-undecaprenol (R05629, EC 2.7.8.13). Catalysed by phospho-N-acetylmuramoyl-pentapeptide-transferase: mraY.
  MurAc(oyl-L-Ala-D-gamma-Glu-L-Lys-D-Ala-D-Ala)-diphospho-undecaprenol <=> Undecaprenyl-diphospho-N-acetylmuramoyl-(N-acetylglucosamine)-L-alanyl-gamma-D-glutamyl-L-lysyl-D-alanyl-D-alanine. MurAc(oyl-L-Ala-D-gamma-Glu-L-Lys-D-Ala-D-Ala)-diphospho-undecaprenol + UDP-N-acetyl-alpha-D-glucosamine <=> Undecaprenyl-diphospho-N-acetylmuramoyl-(N-acetylglucosamine)-L-alanyl-gamma-D-glutamyl-L-lysyl-D-alanyl-D-alanine + UDP (R05662, EC 2.4.1.227). Catalysed by UDP-N-acetylglucosamine--N-acetylmuramyl-(pentapeptide) pyrophosphoryl-undecaprenol N-acetylglucosamine transferase: murG.
  XTP <=> Xanthosine 5'-phosphate. XTP + H2O <=> Xanthosine 5'-phosphate + Diphosphate (R02720, EC 3.6.1.66). Catalysed by XTP/dITP diphosphohydrolase: CPE2_0944.
  UDP-N-acetylmuramoyl-L-alanine <=> UDP-N-acetylmuramate. ATP + UDP-N-acetylmuramate + L-Alanine <=> ADP + Orthophosphate + UDP-N-acetylmuramoyl-L-alanine (R03193, EC 6.3.2.8). Catalysed by UDP-N-acetylmuramate--alanine ligase: murC.
  3'-AMP <=> Adenosine. 3'-AMP + H2O <=> Adenosine + Orthophosphate (R01562, EC 3.1.3.6). Catalysed by 5'/3'-nucleotidase: surE.
  3'-UMP <=> Uridine. 3'-UMP + H2O <=> Uridine + Orthophosphate (R01877, EC 3.1.3.6). Catalysed by 5'/3'-nucleotidase: surE.
  L-Selenocysteine <=> L-Alanine + Hydrogen selenide. L-Selenocysteine + Reduced acceptor <=> Hydrogen selenide + L-Alanine + Acceptor (R03599, EC 4.4.1.16). Catalysed by cysteine desulfurase / selenocysteine lyase: CPE2_0059.
  Glutaminyl-tRNA <=> L-Glutamyl-tRNA(Gln). Glutaminyl-tRNA + L-Glutamate + Orthophosphate + ADP <=> L-Glutamyl-tRNA(Gln) + L-Glutamine + ATP + H2O (R03905, EC 6.3.5.7). Catalysed by aspartyl-tRNA(Asn)/glutamyl-tRNA(Gln) amidotransferase subunit A: gatA (CPE2_0290); aspartyl-tRNA(Asn)/glutamyl-tRNA(Gln) amidotransferase subunit B: gatB (CPE2_0291); aspartyl-tRNA(Asn)/glutamyl-tRNA(Gln) amidotransferase subunit C: gatC (CPE2_0289).
  3'-CMP <=> Cytidine. 3'-CMP + H2O <=> Cytidine + Orthophosphate (R02370, EC 3.1.3.6). Catalysed by 5'/3'-nucleotidase: surE.
  L-Selenomethionine <=> Selenomethionyl-tRNA(Met). ATP + L-Selenomethionine + tRNA(Met) <=> AMP + Diphosphate + Selenomethionyl-tRNA(Met) (R04773, EC 6.1.1.10). Catalysed by methionyl-tRNA synthetase: metG (CPE2_0617).
  Guanosine 3'-phosphate <=> Guanosine. Guanosine 3'-phosphate + H2O <=> Guanosine + Orthophosphate (R02148, EC 3.1.3.6). Catalysed by 5'/3'-nucleotidase: surE.
  (R)-Lipoate <=> Lipoyl-AMP. ATP + (R)-Lipoate <=> Diphosphate + Lipoyl-AMP (R07770, EC 6.3.1.20). Catalysed by lipoate---protein ligase: CPE2_0126, lplA.
  (R)-Lipoate <=> Enzyme N6-(lipoyl)lysine. ATP + (R)-Lipoate + [Lipoyl-carrier protein]-L-lysine <=> Protein N6-(lipoyl)lysine + AMP + Diphosphate (R11143, EC 6.3.1.20). Catalysed by lipoate---protein ligase: CPE2_0126, lplA.
  H. pylori KDO2-lipid IVA <=> Stearoyl-KDO2-lipid IVA. Octadecanoyl-[acyl-carrier protein] + H. pylori KDO2-lipid IVA <=> Stearoyl-KDO2-lipid IVA + Acyl-carrier protein (R12193, EC 2.3.1.-). Catalysed by Kdo2-lipid IVA lauroyltransferase/acyltransferase: CPE2_0640.
  Acyl-[acyl-carrier protein] <=> Acyl phosphate. Acyl-[acyl-carrier protein] + Orthophosphate <=> Acyl phosphate + Acyl-carrier protein (R12240, EC 2.3.1.274). Catalysed by phosphate acyltransferase: plsX (CPE2_0768).
  (R)-Lipoate <=> Lipoylprotein. ATP + (R)-Lipoate + Glycine cleavage system H <=> Lipoylprotein + AMP + Diphosphate (R12433, EC 6.3.1.20). Catalysed by lipoate---protein ligase: CPE2_0126, lplA.
  Dihydrolipoate <=> Dihydrolipoyl-AMP. ATP + Dihydrolipoate <=> Dihydrolipoyl-AMP + Diphosphate (R12434). Catalysed by lipoate---protein ligase: CPE2_0126, lplA.
  Acyl-[acyl-carrier protein] + Malonyl-[acyl-carrier protein] <=> 3-Oxoacyl-[acyl-carrier protein] + CO2 + Acyl-carrier protein (R02768, EC 2.3.1.179). Catalysed by 3-oxoacyl-[acyl-carrier-protein] synthase II: fabF.

Other genes on the map:
  atpA (CPE2_0650): V-type ATP synthase subunit A [K02117; EC 7.1.2.2, 7.2.2.1]
  atpB (CPE2_0649): V-type ATP synthase subunit B [K02118]
  atpD (CPE2_0648): V-type ATP synthase subunit D [K02120]
  atpE (CPE2_0652): V-type ATP synthase subunit E [K02121]
  atpI (CPE2_0647): V-type ATP synthase subunit I [K02123]
  atpK (CPE2_0646): V-type ATP synthase subunit K [K02124]
  CPE2_0364: putative penicillin-binding protein [K03587; EC 3.4.16.4]
  CPE2_0072: D-alanyl-d-alanine carboxypeptidase [K07258; EC 3.4.16.4]

Modules complete in this genome:
  Shikimate pathway, phosphoenolpyruvate + erythrose-4P => chorismate (M00022)
  Guanine ribonucleotide biosynthesis, IMP => GDP,GTP (M00050)
  Pyrimidine ribonucleotide biosynthesis, UMP => UDP/UTP,CDP/CTP (M00052)
  Deoxyribonucleotide biosynthesis, ADP/GDP/CDP/UDP => dATP/dGTP/dCTP/dUTP (M00053)
  Citrate cycle, second carbon oxidation, 2-oxoglutarate => oxaloacetate (M00011)
  Glycolysis, core module involving three-carbon compounds (M00002)
  Pentose phosphate pathway (Pentose phosphate cycle) (M00004)
  PRPP biosynthesis, ribose-5P => PRPP (M00005)
  Pentose phosphate pathway, oxidative phase, glucose-6P => ribulose-5P (M00006)
  Pentose phosphate pathway, non-oxidative phase, fructose-6P => ribose-5P (M00007)
  Heme biosynthesis, plants and bacteria, glutamate => heme (M00121)
  Biotin biosynthesis, pimeloyl-ACP/CoA => biotin (M00123)
  Fatty acid biosynthesis, initiation (M00082)
  Fatty acid biosynthesis, elongation (M00083)
  Pyruvate oxidation, pyruvate => acetyl-CoA (M00307)
  Phosphatidylethanolamine (PE) biosynthesis, PA => PS => PE (M00093)
  Glycogen biosynthesis, glucose-1P => glycogen/starch (M00854)
  UDP-GlcNAc biosynthesis, prokaryotes, Fru-6P => UDP-GlcNAc (M00909)
  UDP-MurNAc biosynthesis, Fru-6P => UDP-MurNAc (M00995)
